Reactions with no subsystem in Cyclobacterium marinum (strain ATCC 25205 / DSM 745) (part 1 of 5)
Subsystem of Path2Models BMID000000140489, a genome-scale metabolic model of Cyclobacterium marinum (strain ATCC 25205 / DSM 745). It holds 643 reactions and 563 genes.

1. Cystathionine L-homocysteine-lyase (deaminating) (MNXR14767_i), EC 4.4.1.8
   H2O + cystathionine <-> homocysteine zwitterion + NH4(+) + pyruvate  (intracellular)
   Genes: Cycma_0964

2. MNXR2930_i, EC 2.1.1.10
   H(+) + 2 L-methionine zwitterion <-> S-methyl-L-methionine zwitterion + homocysteine zwitterion  (intracellular)
   Genes: MetaCyc_GHDK_3104_MONOMER

3. R07641 (MNXR1067_i), EC 6.3.4.16, 6.3.5.5
   2 H(+) + carbamoyl phosphate(2-) + 2 ADP + phosphate <-> NH4(+) + 2 ATP + bicarbonate  (intracellular)
   Genes: MetaCyc_GHDK_2649_MONOMER or MetaCyc_GHDK_2844_MONOMER

4. biotin-carboxyl-carrier-protein:carbon-dioxide ligase (ADP-forming) (MNXR48675_i), EC 6.3.4.14
   ATP + bicarbonate + Holo-[carboxylase] <-> Carboxybiotin-carboxyl-carrier protein + ADP + phosphate  (intracellular)
   Genes: Cycma_0992 or Cycma_0991 or Cycma_2803 or Cycma_4646

5. Acetyl-CoA:carbon-dioxide ligase (ADP-forming) (MNXR48676_i), EC 6.4.1.2
   acetyl-CoA(4-) + Carboxybiotin-carboxyl-carrier protein <-> malonyl-CoA(5-) + Holo-[carboxylase]  (intracellular)
   Genes: Cycma_0991 or Cycma_0992 or Cycma_2803 or Cycma_4646

6. MNXR20175_i, EC 6.3.4.14
   H(+) + a carboxylated-biotinylated [BCCP dimer] + ADP + phosphate <-> ATP + bicarbonate + a biotinylated [BCCP dimer]  (intracellular)
   Genes: MetaCyc_GHDK_999_MONOMER

7. MNXR61852_i, EC 6.4.1.2
   H(+) + ADP + phosphate + malonyl-CoA <-> acetyl-CoA(4-) + ATP + bicarbonate  (intracellular)
   Genes: MetaCyc_GHDK_998_MONOMER or MetaCyc_GHDK_999_MONOMER or MetaCyc_GHDK_2838_MONOMER or MetaCyc_GHDK_4692_MONOMER

8. MNXR6776_i, EC 4.1.1.31
   oxaloacetate + phosphate <-> bicarbonate + phosphoenolpyruvate  (intracellular)
   Genes: MetaCyc_GHDK_2909_MONOMER

9. MNXR62608_i, EC 4.1.1.32
   CO(2) + phosphoenolpyruvate + IDP <-> ITP(3-) + oxaloacetate  (intracellular)
   Genes: MetaCyc_GHDK_2909_MONOMER

10. citrate oxaloacetate-lyase (forming acetate from the pro-S carboxymethyl group of citrate) (MNXR1171_i), EC 4.1.3.6
   citrate <-> acetate + oxaloacetate  (intracellular)
   Genes: Cycma_4722

11. O3-acetyl-L-serine:thiosulfate 2-amino-2-carboxyethyltransferase (reducing, L-cysteine-forming) (MNXR15807_i), EC 2.5.1.47, 2.5.1.49, 4.2.99.8
   H(+) + thioredoxin + trioxidosulfanidosulfate(1-) + O-acetyl-L-serine zwitterion <-> thioredoxin disulfide + acetate + L-cysteine zwitterion + HSO(3)(-)  (intracellular)
   Genes: Cycma_2205 or Cycma_2623 or Cycma_4797

12. O3-Acetyl-L-serine acetate-lyase (adding hydrogen sulfide) (MNXR15376_i), EC 2.5.1.47
   2 H(+) + acetate + L-selenocysteine zwitterion <-> H(+) + O-acetyl-L-serine zwitterion + hydrogen selenide  (intracellular)
   Genes: MetaCyc_GHDK_2654_MONOMER or MetaCyc_GHDK_4844_MONOMER

13. MNXR62703_i
   H(+) + NADPH + glutathioselenol(1-) <-> NADP(+) + glutathione + hydrogen selenide  (intracellular)

14. MNXR24790_i
   elemental sulfur + glutathione <-> S-sulfanylglutathionate(1-)  (intracellular)

15. MNXR37333_i
   2 H(+) + 2 S-sulfanylglutathionate(1-) <-> bisorganyltrisulfane + hydrogen sulfide  (intracellular)

16. MNXR37787_i
   H(+) + poly(sulfide) macromolecule <-> elemental sulfur + hydrogen sulfide  (intracellular)

17. MNXR63990_i, EC 2.8.1.8
   2 5'-deoxyadenosine + 2 L-methionine zwitterion + a [lipoyl-carrier protein] N6-lipoyl-L-lysine <-> 2 S-adenosyl-L-methionine + a [lipoyl-carrier protein] N6-octanoyl-L-lysine + 2 hydrogen sulfide  (intracellular)
   Genes: MetaCyc_GHDK_1089_MONOMER

18. MNXR62756_i, EC 2.3.1.-
   a [glycine-cleavage complex H protein] N6-octanoyl-L-lysine + lipoylprotein <-> a [lipoyl-carrier protein] N6-octanoyl-L-lysine + glycine cleavage system lipoyl carrier  (intracellular)

19. MNXR63989_i, EC 2.3.1.181
   an octanoyl-[acp] + lipoylprotein <-> a [lipoyl-carrier protein] N6-octanoyl-L-lysine + holo-[acyl-carrier protein]  (intracellular)

20. MNXR63877_i
   ATP + octanoate + lipoylprotein <-> diphosphate(3-) + AMP + a [lipoyl-carrier protein] N6-octanoyl-L-lysine  (intracellular)

21. Deoxynucleoside triphosphate:DNA deoxynucleotidyltransferase (MNXR59141_i), EC 2.7.7.31, 2.7.7.49, 2.7.7.7
   2'-deoxyribonucleoside triphosphate + DNA <-> diphosphate(3-) + DNA  (intracellular)
   Genes: MetaCyc_GHDK_114_MONOMER or MetaCyc_GHDK_658_MONOMER or MetaCyc_GHDK_2067_MONOMER or MetaCyc_GHDK_2106_MONOMER or MetaCyc_GHDK_3093_MONOMER or MetaCyc_GHDK_3610_MONOMER or MetaCyc_GHDK_4312_MONOMER or MetaCyc_GHDK_5004_MONOMER or MetaCyc_GHDK_1574_MONOMER or MetaCyc_GHDK_1579_MONOMER or MetaCyc_GHDK_3641_MONOMER or MetaCyc_GHDK_3646_MONOMER

22. MNXR61938_i, EC 6.5.1.2
   DNA + NAD(+) + (deoxynucleotides)(m) <-> AMP + beta-nicotinamide D-ribonucleotide + (deoxynucleotides)(m)  (intracellular)
   Genes: MetaCyc_GHDK_1191_MONOMER or MetaCyc_GHDK_4403_MONOMER

23. MNXR61937_i, EC 6.5.1.1
   diphosphate(3-) + AMP + deoxyribonucleotide <-> deoxyribonucleotide + ATP + (deoxynucleotides)(m)  (intracellular)
   Genes: MetaCyc_GHDK_1191_MONOMER or MetaCyc_GHDK_4403_MONOMER

24. MNXR36856_i, EC 3.1.21.3
   ATP + DNA <-> ADP + a double stranded DNA with 5'-terminal phosphate + phosphate  (intracellular)
   Genes: MetaCyc_GHDK_3348_MONOMER

25. MNXR61655_i, EC 3.1.26.4
   H2O + a RNA-DNA hybrid <-> DNA + a nucleoside monophosphate  (intracellular)
   Genes: MetaCyc_GHDK_1872_MONOMER

26. MNXR61637_i, EC 3.1.11.6
   H2O + single-stranded DNA <-> a single-stranded oligodeoxyribonucleotide + a nucleoside monophosphate  (intracellular)
   Genes: MetaCyc_GHDK_4401_MONOMER or MetaCyc_GHDK_4402_MONOMER

27. RXN0-7023
   RNase R degradation substrate RNA: + H2O <-> a nucleoside monophosphate + a diribonucleotide:  (intracellular)
   Genes: MetaCyc_GHDK_2171_MONOMER

28. MNXR37998_i, EC 3.1.13.1
   a tRNA precursor with a 5' extension and a long 3' trailer <-> a tRNA precursor with a 5' extension and a short 3' extension + a nucleoside monophosphate  (intracellular)
   Genes: MetaCyc_GHDK_2720_MONOMER

29. MNXR24313_i, EC 3.1.26.12
   a polycistronic tRNA precursor <-> a tRNA precursor with a 5' extension and a short 3' extension + a polycistronic tRNA precursor  (intracellular)
   Genes: MetaCyc_GHDK_2720_MONOMER

30. MNXR19665_i, EC 3.1.26.5
   a tRNA precursor with a 5' extension and a short 3' extension <-> a single-stranded RNA + a tRNA precursor with a short 3' extension  (intracellular)
   Genes: MetaCyc_GHDK_1933_MONOMER or MetaCyc_GHDK_2720_MONOMER

31. MNXR19663_i, EC 3.1.26.3
   RNase III mRNA processing substrate <-> RNase III processing product mRNA + 2 a single-stranded RNA  (intracellular)
   Genes: MetaCyc_GHDK_543_MONOMER or MetaCyc_GHDK_2720_MONOMER

32. MNXR24321_i, EC 3.1.26.12
   RNase E mRNA processing substrate <-> RNase E processing product mRNA + a single-stranded RNA  (intracellular)
   Genes: MetaCyc_GHDK_2720_MONOMER

33. MNXR19661_i, EC 3.1.26.12
   RNase E degradation substrate mRNA <-> a single-stranded RNA  (intracellular)
   Genes: MetaCyc_GHDK_2720_MONOMER

34. MNXR24322_i, EC 3.1.26.12
   5S rRNA + 2 a single-stranded RNA <-> 9S rRNA  (intracellular)
   Genes: MetaCyc_GHDK_2720_MONOMER

35. MNXR24308_i, EC 3.1.26.5
   a tRNA precursor with a 5' extension <-> a single-stranded RNA + an uncharged tRNA  (intracellular)
   Genes: MetaCyc_GHDK_2720_MONOMER

36. MNXR24323_i, EC 3.1.26.12
   RNase G degradation substrate mRNA <-> 2 a single-stranded RNA  (intracellular)
   Genes: MetaCyc_GHDK_2720_MONOMER

37. MNXR38002_i, EC 3.1.13.5
   a tRNA precursor with a short 3' extension <-> an uncharged tRNA + a nucleoside monophosphate  (intracellular)

38. MNXR38000_i, EC 2.7.7.56
   ribonucleoside diphosphate + an uncharged tRNA <-> a tRNA precursor with a short 3' extension + phosphate  (intracellular)

39. MNXR36848_i, EC 3.1.13.1
   a nucleoside monophosphate <-> RNase II degradation substrate mRNA  (intracellular)
   Genes: MetaCyc_GHDK_2720_MONOMER

40. MNXR62054_i, EC 3.6.1.9
   H2O + a dinucleotide (nucleic acid) <-> 2 H(+) + 2 a nucleoside monophosphate  (intracellular)
   Genes: MetaCyc_GHDK_300_MONOMER or MetaCyc_GHDK_1065_MONOMER or MetaCyc_GHDK_1365_MONOMER or MetaCyc_GHDK_1541_MONOMER or MetaCyc_GHDK_3965_MONOMER or MetaCyc_GHDK_4848_MONOMER

41. MNXR38001_i, EC 3.1.13.5
   a tRNA precursor with a 5' extension and a short 3' extension <-> a tRNA precursor with a 5' extension + a nucleoside monophosphate  (intracellular)

42. MNXR37999_i, EC 2.7.7.56
   ribonucleoside diphosphate + a tRNA precursor with a 5' extension <-> a tRNA precursor with a 5' extension and a short 3' extension + phosphate  (intracellular)

43. MNXR37944_i, EC 3.1.13.1
   a tRNA precursor with a 5' extension and a long 3' trailer <-> a tRNA precursor with a 5' extension + a nucleoside monophosphate  (intracellular)
   Genes: MetaCyc_GHDK_2720_MONOMER

44. MNXR37948_i, EC 3.1.11.-
   DNA <-> a nucleoside monophosphate  (intracellular)
   Genes: MetaCyc_GHDK_114_MONOMER or MetaCyc_GHDK_3093_MONOMER

45. MNXR36846_i, EC 3.1.11.2
   DNA <-> DNA + a nucleoside monophosphate  (intracellular)
   Genes: MetaCyc_GHDK_1810_MONOMER

46. MNXR24306_i, EC 3.1.26.12
   a polycistronic tRNA precursor <-> a polycistronic tRNA precursor + a tRNA precursor with a 5' extension and a long 3' trailer  (intracellular)
   Genes: MetaCyc_GHDK_2720_MONOMER

47. MNXR21397_i, EC 6.3.1.-
   H(+) + diphosphate(3-) + N-acetylmuramoyl-L-alanyl-D-isoglutaminyl-N-(β-D-asparaginyl)-L-lysyl-D-alanyl-D-alanine-diphosphoundecaprenyl-N-acetylglucosamine + AMP <-> N-acetylmuramoyl-L-alanyl-D-isoglutaminyl-N-(β-D-asparatyl)-L-lysyl-D-alanyl-D-alanine-diphosphoundecaprenyl-N-acetylglucosamine + NH4(+) + ATP  (intracellular)
   Genes: MetaCyc_GHDK_2337_MONOMER

48. glycine:NAD+ oxidoreductase (deaminating) (MNXR7278_i), EC 1.4.1.1, 1.4.1.10
   H2O + glycine + NAD(+) <-> H(+) + NADH(2-) + NH4(+) + glyoxylate  (intracellular)
   Genes: MetaCyc_GHDK_1048_MONOMER

49. MNXR3074_i, EC 4.1.3.1
   D-threo-isocitrate(3-) <-> succinate(2-) + glyoxylate  (intracellular)
   Genes: MetaCyc_GHDK_4417_MONOMER

50. MNXR22522_i
   2 H2O + acetyl-CoA(4-) <-> 5 H(+) + CoA + glyoxylate  (intracellular)

51. RXN-13990
   L-4-hydroxy-2-keto-glutarate: C5H4O6 <-> glyoxylate + pyruvate  (intracellular)
   Genes: MetaCyc_GHDK_4132_MONOMER or MetaCyc_GHDK_4456_MONOMER

52. 2-Acetolactate pyruvate-lyase (carboxylating) (MNXR56370_i), EC 2.2.1.6
   pyruvate + 2-Hydroxyethyl-ThPP <-> H(+) + 2-acetyllactate + Thiamine diphosphate  (intracellular)
   Genes: Cycma_2376 or Cycma_2377 or Cycma_4854

53. MNXR63289_i
   H(+) + 2-acetyllactate + an oxidized electron acceptor <-> CO(2) + butane-2,3-dione + AH2  (intracellular)

54. succinate:acceptor oxidoreductase (MNXR56677_i), EC 1.3.99.1
   AH2 + fumarate(2-) <-> succinate(2-) + an oxidized electron acceptor  (intracellular)
   Genes: Cycma_0903 or Cycma_0904 or Cycma_0905 or Cycma_2718 or Cycma_2719 or MetaCyc_GHDK_910_MONOMER or MetaCyc_GHDK_3869_MONOMER or MetaCyc_GHDK_3935_MONOMER or MetaCyc_GHDK_4506_MONOMER or MetaCyc_GHDK_4943_MONOMER or MetaCyc_GHDK_5060_MONOMER

55. donor:hydrogen-peroxide oxidoreductase (MNXR59494_i), EC 1.11.1.16, 1.11.1.21, 1.11.1.7
   2 H2O + an oxidized electron acceptor <-> hydrogen peroxide + AH2  (intracellular)
   Genes: MetaCyc_GHDK_47_MONOMER

56. L-sorbose:acceptor 1-oxidoreductase (MNXR61183_i), EC 1.1.99.32
   AH2 + L-xylo-hexos-2-ulose <-> L-sorbopyranose + an oxidized electron acceptor  (intracellular)
   Genes: MetaCyc_GHDK_4897_MONOMER

57. D-Sorbitol:(acceptor) 1-oxidoreductase (MNXR59278_i), EC 1.1.99.21
   AH2 + L-sorbopyranose <-> D-glucitol + an oxidized electron acceptor  (intracellular)
   Genes: MetaCyc_GHDK_3271_MONOMER

58. (R)-2-hydroxy-acid:acceptor 2-oxidoreductase (MNXR56597_i), EC 1.1.99.6
   pyruvate + AH2 <-> (R)-lactate + an oxidized electron acceptor  (intracellular)
   Genes: MetaCyc_GHDK_840_MONOMER or MetaCyc_GHDK_1030_MONOMER or MetaCyc_GHDK_1259_MONOMER or MetaCyc_GHDK_1801_MONOMER or MetaCyc_GHDK_3071_MONOMER or MetaCyc_GHDK_4315_MONOMER

59. MNXR63485_i, EC 1.97.1.3
   AH2 + poly(sulfide) macromolecule <-> poly(sulfide) macromolecule + hydrogen sulfide + an oxidized electron acceptor  (intracellular)
   Genes: MetaCyc_GHDK_2306_MONOMER

60. MNXR62255_i
   2 H(+) + ascorbate + an oxidized electron acceptor <-> AH2 + Ascorbate radical  (intracellular)

61. MNXR62000_i
   pyruvate + AH2 <-> (S)-lactate + an oxidized electron acceptor  (intracellular)
   Genes: MetaCyc_GHDK_872_MONOMER or MetaCyc_GHDK_1262_MONOMER or MetaCyc_GHDK_3410_MONOMER

62. NADPH:acceptor oxidoreductase (MNXR56260_i), EC 1.6.99.1, 1.6.99.6
   H(+) + NADPH + an oxidized electron acceptor <-> AH2 + NADP(+)  (intracellular)
   Genes: MetaCyc_GHDK_4820_MONOMER

63. MNXR63676_i
   AH2 + benzoylsuccinyl-CoA <-> 2-carboxymethyl-3-hydroxyphenylpropionyl-CoA + an oxidized electron acceptor  (intracellular)
   Genes: MetaCyc_GHDK_133_MONOMER or MetaCyc_GHDK_135_MONOMER or MetaCyc_GHDK_1817_MONOMER or MetaCyc_GHDK_4097_MONOMER

64. MNXR62680_i, EC 1.3.99.-
   AH2 + (2E)-3-[(3aS,4S,5R,7aS)-5-hydroxy-7a-methyl-1-oxo-octahydro-1H-inden-4-yl]prop-2-enoyl-CoA <-> 5-hydroxy-3-[(3aS,4S,5R,7aS)-7a-methyl-1,5-dioxo-octahydro-1H-inden-4-yl]propanoyl-CoA + an oxidized electron acceptor  (intracellular)

65. MNXR22342_i, EC 1.1.1.145
   H(+) + NADPH + 3-[(3aS,4S,7aS)-7a-methyl-1,5-dioxo-octahydro-1H-inden-4-yl]propanoyl-CoA <-> 5-hydroxy-3-[(3aS,4S,5R,7aS)-7a-methyl-1,5-dioxo-octahydro-1H-inden-4-yl]propanoyl-CoA + NADP(+)  (intracellular)

66. MNXR3146_i, EC 1.1.1.86
   H(+) + (S)-2-hydroxy-2-ethyl-3-oxobutanoate + NADPH <-> (2R,3R)-2,3-dihydroxy-3-methylpentanoate + NADP(+)  (intracellular)
   Genes: MetaCyc_GHDK_2402_MONOMER

67. RXN-14014
   (4S)-4-hydroxy-2,3,4,5-tetrahydro-(2S)-dipicolinate + NADPH + H(+) <-> (S)-2,3,4,5-tetrahydrodipicolinate(2-) + NADP(+) + H2O  (intracellular)
   Genes: MetaCyc_GHDK_4443_MONOMER

68. reduced-riboflavin:NADP+ oxidoreductase (MNXR2261_i), EC 1.5.1.30, 1.5.1.41
   2 H(+) + riboflavin + NADPH <-> H(+) + reduced riboflavin + NADP(+)  (intracellular)
   Genes: MetaCyc_GHDK_2045_MONOMER or MetaCyc_GHDK_2757_MONOMER

69. MNXR24265_i, EC 1.6.5.-
   3 H(+) + methyl-1,4-benzoquinone + NADPH <-> methyl-1,4-benzoquinol + NADP(+)  (intracellular)
   Genes: MetaCyc_GHDK_3556_MONOMER

70. RXN-14050
   1-pyrroline-3-hydroxy-5-carboxylate + NADP(+) + 2 H2O <-> NADPH + H(+) + 4-hydroxy-L-glutamate: C5H8NO5  (intracellular)
   Genes: MetaCyc_GHDK_1069_MONOMER

71. NADPH2:quinone oxidoreductase (MNXR35716_i), EC 1.6.5.5
   a quinone + NADPH <-> NADP(+) + semiquinone  (intracellular)
   Genes: MetaCyc_GHDK_2271_MONOMER

72. MNXR62701_i
   H(+) + NADPH + selenodiglutathione(2-) <-> H(+) + NADP(+) + glutathione + glutathioselenol(1-)  (intracellular)

73. MNXR62674_i, EC 1.8.4.9
   3 H(+) + selenous acid + AMP + glutathione disulfide(2-) <-> 2 H(+) + adenosine 5'-phosphoselenate + 2 glutathione  (intracellular)

74. MNXR23659_i, EC 2.3.2.2
   hypoglycin A + glutathione <-> hypoglycin B + L-cysteinylglycine  (intracellular)
   Genes: MetaCyc_GHDK_3009_MONOMER or MetaCyc_GHDK_4473_MONOMER

75. MNXR62516_i, EC 1.2.1.-
   H(+) + H(+) + apo-4'-lycopenoate + NADPH <-> apo-4'-lycopenal + H2O + NADP(+)  (intracellular)
   Genes: MetaCyc_GHDK_484_MONOMER or MetaCyc_GHDK_1165_MONOMER or MetaCyc_GHDK_3969_MONOMER or MetaCyc_GHDK_4464_MONOMER or MetaCyc_GHDK_4898_MONOMER or MetaCyc_GHDK_4902_MONOMER

76. aldehyde:NADP+ oxidoreductase (MNXR7114_i), EC 1.2.1.4, 1.2.1.5
   H2O + aldehyde + NADP(+) <-> 2 H(+) + NADPH + fatty acid anion  (intracellular)
   Genes: MetaCyc_GHDK_484_MONOMER or MetaCyc_GHDK_1165_MONOMER or MetaCyc_GHDK_3969_MONOMER or MetaCyc_GHDK_4464_MONOMER or MetaCyc_GHDK_4898_MONOMER or MetaCyc_GHDK_4902_MONOMER

77. Acyl-CoA hydrolase (MNXR10704_i), EC 3.1.2.18, 3.1.2.19, 3.1.2.20
   H2O + acyl-CoA <-> H(+) + CoA + fatty acid anion  (intracellular)
   Genes: MetaCyc_GHDK_1491_MONOMER

78. Acid:protein ligase (AMP-forming) (MNXR59249_i), EC 6.2.1.19
   ATP + fatty acid anion + protein polypeptide chain <-> diphosphate(3-) + AMP + an acyl-protein thioester  (intracellular)
   Genes: MetaCyc_GHDK_2581_MONOMER

79. MNXR20176_i, EC 6.3.4.15
   a biotinylated [BCCP monomer] + diphosphate(3-) + AMP <-> a [biotin-carboxyl-carrier protein monomer] + ATP + biotin  (intracellular)
   Genes: MetaCyc_GHDK_3529_MONOMER

80. MNXR24126_i
   diphosphate(3-) + AMP + a tRNA 2-thiouridine34 + a [TusE sulfur carrier protein]-L-cysteine <-> a tRNA uridine34 + a [TusE sulfur carrier protein]-S-sulfanylcysteine + ATP  (intracellular)
   Genes: MetaCyc_GHDK_4218_MONOMER

81. MNXR61858_i, EC 6.2.1.3
   diphosphate(3-) + AMP + a 2,3,4-saturated fatty acyl CoA <-> CoA + ATP + a 2,3,4-saturated fatty acid  (intracellular)
   Genes: MetaCyc_GHDK_3607_MONOMER

82. MNXR64197_i, EC 3.1.2.2
   H2O + a 2,3,4-saturated fatty acyl CoA <-> H(+) + CoA + a 2,3,4-saturated fatty acid  (intracellular)

83. MNXR64144_i, EC 1.2.1.-
   H2O + fatty aldehyde + NAD(+) <-> 2 H(+) + NADH(2-) + a 2,3,4-saturated fatty acid  (intracellular)

84. 2-Propyn-1-al:NAD+ oxidoreductase (MNXR15207_i), EC 1.2.1.3
   H2O + prop-2-ynal + NAD(+) <-> 2 H(+) + NADH(2-) + propynoate  (intracellular)
   Genes: Cycma_0478 or Cycma_3926

85. pyruvate:NAD+ 2-oxidoreductase (CoA-acetylating) (MNXR4132_i), EC 1.2.1.-, 1.2.1.51, 1.2.4.1, 1.8.1.4, 2.3.1.12
   CoA + pyruvate + NAD(+) <-> NADH(2-) + CO(2) + acetyl-CoA(4-)  (intracellular)
   Genes: Cycma_0429 or Cycma_0702 or Cycma_2340 or Cycma_2502 or Cycma_3205 or MetaCyc_GHDK_2528_MONOMER

86. MNXR37180_i, EC 2.3.1.79
   CoA + 1-O-acetylmaltose <-> acetyl-CoA(4-) + beta-maltose  (intracellular)
   Genes: MetaCyc_GHDK_3608_MONOMER

87. MNXR39720_i, EC 3.2.1.20
   H2O + alpha-maltotriose <-> beta-maltose + alpha-D-glucose  (intracellular)
   Genes: MetaCyc_GHDK_4605_MONOMER

88. MNXR39730_i, EC 2.4.1.25
   beta-D-glucose + alpha-maltotetraose <-> alpha-maltotriose + beta-maltose  (intracellular)

89. MNXR61672_i, EC 3.2.1.1
   starch + H2O <-> glucose + beta-maltose  (intracellular)
   Genes: MetaCyc_GHDK_4605_MONOMER

90. MNXR62565_i, EC 3.2.1.-
   starch + H2O <-> D-glucopyranose + linear maltodextrin + beta-maltose  (intracellular)
   Genes: MetaCyc_GHDK_4605_MONOMER

91. MNXR61690_i, EC 3.2.1.141
   alpha,alpha-trehalose + linear maltodextrin <-> a maltooligosyl-trehalose  (intracellular)
   Genes: MetaCyc_GHDK_4605_MONOMER

92. MNXR61837_i, EC 5.4.99.15
   linear maltodextrin <-> a maltooligosyl-trehalose  (intracellular)

93. 1,4-alpha-D-Glucan:orthophosphate alpha-D-glucosyltransferase (MNXR59286_i), EC 2.4.1.1
   linear maltodextrin + phosphate <-> linear maltodextrin + alpha-D-glucose 1-phosphate(2-)  (intracellular)
   Genes: MetaCyc_GHDK_4602_MONOMER

94. MNXR63227_i, EC 3.2.1.68
   H2O + glycogen <-> linear maltodextrin  (intracellular)

95. MNXR37313_i
   beta-D-glucose 1-phosphate(2-) <-> alpha-D-glucose 1-phosphate(2-)  (intracellular)

96. D-Glucose-1-phosphate phosphohydrolase (MNXR33042_i), EC 3.1.3.10
   H2O + alpha-D-glucose 1-phosphate(2-) <-> D-glucopyranose + phosphate  (intracellular)

97. MNXR61962_i, EC 5.3.1.5
   D-glucopyranose <-> keto-D-fructose  (intracellular)
   Genes: MetaCyc_GHDK_1372_MONOMER or MetaCyc_GHDK_5122_MONOMER

98. MNXR20535_i, EC 1.1.1.67
   H(+) + NADH(2-) + keto-D-fructose <-> D-mannitol + NAD(+)  (intracellular)
   Genes: MetaCyc_GHDK_1547_MONOMER or MetaCyc_GHDK_5121_MONOMER

99. mannitol:NAD+ 1-oxidoreductase (MNXR17174_i), EC 1.1.1.255
   H(+) + NADH(2-) + D-mannopyranose <-> D-mannitol + NAD(+)  (intracellular)
   Genes: MetaCyc_GHDK_1547_MONOMER or MetaCyc_GHDK_5121_MONOMER

100. 2-Oxoglutarate dehydrogenase complex (MNXR595_i), EC 1.2.1.52, 1.2.4.2, 1.8.1.4, 2.3.1.61
   CoA + 2-oxoglutarate + NAD(+) <-> NADH(2-) + CO(2) + succinyl-CoA(5-)  (intracellular)
   Genes: Cycma_0109 or Cycma_0110 or Cycma_2502 or Cycma_2503 or Cycma_2504 or Cycma_3026 or Cycma_3205

101. 2-oxoglutarate:[dihydrolipoyllysine-residue succinyltransferase]-lipoyllysine 2-oxidoreductase (decarboxylating, acceptor-succinylating) (MNXR48458_i), EC 1.2.4.2
   2 H(+) + 2-oxoglutarate + Enzyme N6-(lipoyl)lysine <-> CO(2) + [Dihydrolipoyllysine-residue succinyltransferase] S-succinyldihydrolipoyllysine  (intracellular)
   Genes: Cycma_0109 or Cycma_0110 or Cycma_2502 or Cycma_2503 or Cycma_2504 or Cycma_3026 or Cycma_3205

102. RXN-13158.c (MNXR5662_i), EC 1.1.1.85
   NAD(+) + (2R,3S)-3-isopropylmalate(2-) <-> NADH(2-) + CO(2) + 4-methyl-2-oxopentanoate  (intracellular)
   Genes: Cycma_2383 or MetaCyc_GHDK_2407_MONOMER

103. MNXR24112_i, EC 1.2.4.1
   H(+) + pyruvate + a [pyruvate dehydrogenase E2 protein] N6-lipoyl-L-lysine <-> CO(2) + a [pyruvate dehydrogenase E2 protein] N6-S-acetyldihydrolipoyl-L-lysine  (intracellular)
   Genes: MetaCyc_GHDK_2363_MONOMER

104. MNXR62612_i
   Thiamine diphosphate + a [pyruvate dehydrogenase E2 protein] N6-S-acetyldihydrolipoyl-L-lysine <-> a [pyruvate dehydrogenase E2 protein] N6-lipoyl-L-lysine + 2-Hydroxyethyl-ThPP  (intracellular)
   Genes: MetaCyc_GHDK_2363_MONOMER

105. MNXR24110_i, EC 1.8.1.4
   H(+) + NADH(2-) + a [pyruvate dehydrogenase E2 protein] N6-lipoyl-L-lysine <-> a [pyruvate dehydrogenase E2 protein] N6-dihydrolipoyl-L-lysine + NAD(+)  (intracellular)
   Genes: MetaCyc_GHDK_2528_MONOMER or MetaCyc_GHDK_3247_MONOMER

106. MNXR24111_i, EC 2.3.1.12
   CoA + a [pyruvate dehydrogenase E2 protein] N6-S-acetyldihydrolipoyl-L-lysine <-> a [pyruvate dehydrogenase E2 protein] N6-dihydrolipoyl-L-lysine + acetyl-CoA(4-)  (intracellular)

107. MNXR62625_i, EC 2.3.1.9
   CoA + β-ketovaleryl-CoA <-> acetyl-CoA(4-) + propanoyl-CoA  (intracellular)
   Genes: MetaCyc_GHDK_1818_MONOMER or MetaCyc_GHDK_2724_MONOMER

108. MNXR62028_i, EC 2.3.1.9
   CoA + 2-methylacetoacetyl-CoA(4-) <-> acetyl-CoA(4-) + propanoyl-CoA  (intracellular)
   Genes: MetaCyc_GHDK_1818_MONOMER or MetaCyc_GHDK_2724_MONOMER

109. MNXR62675_i, EC 1.2.1.-
   H(+) + NADH(2-) + propanoyl-CoA <-> CoA + NAD(+) + propanal  (intracellular)

110. L-Histidinol:NAD+ oxidoreductase (MNXR2968_i), EC 1.1.1.23
   3 H(+) + 2 NADH(2-) + L-histidine zwitterion <-> L-histidinol(1+) + H2O + 2 NAD(+)  (intracellular)
   Genes: Cycma_4630 or MetaCyc_GHDK_4676_MONOMER

111. [eIF5A-precursor]-deoxyhypusine:NAD+ oxidoreductase (MNXR60418_i), EC 2.5.1.46
   H(+) + NADH(2-) + an [eIF5A-precursor]-N-(4-aminobutylidene)-lysine <-> an [eIF5A-precursor]-deoxyhypusine + NAD(+)  (intracellular)
   Genes: MetaCyc_GHDK_3769_MONOMER

112. MNXR19533_i, EC 2.5.1.46
   H(+) + an [eIF5A-precursor]-deoxyhypusine + propane-1,3-diamine <-> spermidine(3+) + an [eIF5A-precursor]-lysine  (intracellular)
   Genes: MetaCyc_GHDK_3769_MONOMER

113. MNXR62977_i
   an [eIF5A-precursor]-lysine + a [protein]-N-(4-aminobutylidene)-lysine <-> a [protein]-L-lysine + an [eIF5A-precursor]-N-(4-aminobutylidene)-lysine  (intracellular)
   Genes: MetaCyc_GHDK_3769_MONOMER

114. MNXR62976_i
   H(+) + propane-1,3-diamine + a [protein]-N-(4-aminobutylidene)-lysine <-> N-[(E)-4-ammoniobutylidene]propane-1,3-diaminium + a [protein]-L-lysine  (intracellular)
   Genes: MetaCyc_GHDK_3769_MONOMER

115. spermidine:NAD+ oxidoreductase (MNXR17329_i), EC 2.5.1.46
   H(+) + NADH(2-) + N-[(E)-4-ammoniobutylidene]propane-1,3-diaminium <-> spermidine(3+) + NAD(+)  (intracellular)
   Genes: MetaCyc_GHDK_3769_MONOMER

116. MNXR62107_i, EC 1.8.1.-
   H2O + NAD(+) + a primary alcohol <-> H(+) + NADH(2-) + alkyl hydroperoxide  (intracellular)
   Genes: MetaCyc_GHDK_649_MONOMER or MetaCyc_GHDK_1754_MONOMER or MetaCyc_GHDK_1756_MONOMER or MetaCyc_GHDK_1841_MONOMER or MetaCyc_GHDK_2912_MONOMER or MetaCyc_GHDK_3254_MONOMER or MetaCyc_GHDK_4000_MONOMER or MetaCyc_GHDK_4659_MONOMER or MetaCyc_GHDK_4935_MONOMER

117. MNXR57437_i, EC 1.11.2.3
   A + alkyl hydroperoxide <-> 2 a primary alcohol  (intracellular)
   Genes: MetaCyc_GHDK_3635_MONOMER

118. Glycerophosphodiester glycerophosphohydrolase (MNXR59196_i), EC 3.1.4.46
   H2O + glycerol 1-phosphodiester <-> H(+) + sn-glycerol 3-phosphate(2-) + a primary alcohol  (intracellular)
   Genes: MetaCyc_GHDK_3857_MONOMER or MetaCyc_GHDK_4754_MONOMER or MetaCyc_GHDK_4847_MONOMER or MetaCyc_GHDK_4993_MONOMER

119. alcohol:azurin oxidoreductase (MNXR37389_i), EC 1.1.9.1
   a primary alcohol + an oxidized azurin <-> aldehyde + a reduced azurin  (intracellular)
   Genes: MetaCyc_GHDK_303_MONOMER or MetaCyc_GHDK_1225_MONOMER or MetaCyc_GHDK_1232_MONOMER or MetaCyc_GHDK_1618_MONOMER or MetaCyc_GHDK_1911_MONOMER or MetaCyc_GHDK_3908_MONOMER or MetaCyc_GHDK_4147_MONOMER

120. MNXR37386_i, EC 1.1.2.7
   2 an oxidized cytochrome cL + a primary alcohol <-> 2 a reduced cytochrome cL + aldehyde  (intracellular)
   Genes: MetaCyc_GHDK_303_MONOMER or MetaCyc_GHDK_1225_MONOMER or MetaCyc_GHDK_1232_MONOMER or MetaCyc_GHDK_1618_MONOMER or MetaCyc_GHDK_1911_MONOMER or MetaCyc_GHDK_3908_MONOMER or MetaCyc_GHDK_4147_MONOMER

121. MNXR37387_i, EC 1.1.2.8
   a primary alcohol + 2 an oxidized cytochrome c550 <-> aldehyde + 2 a reduced cytochrome c550  (intracellular)
   Genes: MetaCyc_GHDK_303_MONOMER or MetaCyc_GHDK_1225_MONOMER or MetaCyc_GHDK_1232_MONOMER or MetaCyc_GHDK_1618_MONOMER or MetaCyc_GHDK_1911_MONOMER or MetaCyc_GHDK_3908_MONOMER or MetaCyc_GHDK_4147_MONOMER

122. primary_alcohol:NADP+ oxidoreductase (MNXR14636_i), EC 1.1.1.2, 1.1.1.71
   H(+) + aldehyde + NADPH <-> NADP(+) + a primary alcohol  (intracellular)
   Genes: MetaCyc_GHDK_303_MONOMER or MetaCyc_GHDK_1225_MONOMER or MetaCyc_GHDK_1232_MONOMER or MetaCyc_GHDK_1618_MONOMER or MetaCyc_GHDK_1911_MONOMER or MetaCyc_GHDK_2717_MONOMER or MetaCyc_GHDK_3908_MONOMER or MetaCyc_GHDK_4147_MONOMER